One subsystem of PST_model (zhaoxin1010/zhaoxin), a genome-scale metabolic model of an organism or community that the file does not name: 5 reactions.
The model file names no subsystems; reactions are grouped by the subsystem or pathway that their identifiers have in BiGG, VMH, KEGG or MetaCyc, so a group may be only a fragment of its pathway.

1. (S)-3-Hydroxybutanoyl-CoA 3-epimerase, EC 5.1.2.3
   S_3_Hydroxybutyryl_CoA ⇌ R_3_Hydroxybutanoyl_CoA  (cytosol)

2. (S)-3-Hydroxybutanoyl-CoA:NAD+ oxidoreductase, EC 1.1.1.211, 1.1.1.35
   NAD + S_3_Hydroxybutyryl_CoA ⇌ Acetoacetyl_CoA + H + NADH  (cytosol)

3. Acetyl-CoA:acetyl-CoA C-acetyltransferase, EC 2.3.1.9
   2 Acetyl_CoA ⇌ Acetoacetyl_CoA + CoA  (cytosol)

4. (S)-3-Hydroxybutanoyl-CoA hydro-lyase, EC 4.2.1.-, 4.2.1.17, 4.2.1.55
   S_3_Hydroxybutyryl_CoA ⇌ Crotonyl_CoA + H2O  (cytosol)

5. Butanoyl-CoA:oxygen 2-oxidoreductase, EC 1.3.3.6, 1.3.8.1, 1.3.99.-
   Crotonyl_CoA + FADH2 → Butyryl_CoA + FAD  (cytosol)

Subsystem: Fatty Acid Degradation